Cell Envelope Biosynthesis in an organism or community that the file does not name
Subsystem of PS_utrecht_gapfilled_RCH2-oxoglutarate (NJPBioInfoProjects/bf768_final_project_psimiae_database), a genome-scale metabolic model of an organism or community that the file does not name. It holds 3 reactions and 4 genes.
The model file names no subsystems; reactions are grouped by the subsystem or pathway that their identifiers have in BiGG, VMH, KEGG or MetaCyc, so a group may be only a fragment of its pathway.

1. acyl-[acyl-carrier-protein] synthetase  (n-C16:1), EC 6.2.1.20
   ATP + ACP + hexadecenoate => PPi + AMP + 2 H+ + Hexadecenoyl-ACP  (cytosol)
   Genes: PS417_02105 and PS417_02110 and PS417_24515 and PS417_21435

2. laurate-[acyl-carrier-protein] ligase, EC 6.2.1.20
   ATP + ddca + ACP => PPi + AMP + H+ + Dodecanoyl-ACP  (cytosol)
   Genes: PS417_02105 and PS417_02110 and PS417_24515 and PS417_21435

3. acyl-[acyl-carrier-protein] synthetase  (n-C14:1), EC 6.2.1.20
   ATP + ACP + tetradecenoate => PPi + AMP + 2 H+ + Tetradecenoyl-ACP  (cytosol)
   Genes: PS417_02105 and PS417_02110 and PS417_24515 and PS417_21435

Genes: PS417_02105, PS417_02110, PS417_24515, PS417_21435